glycolysis II (from fructose 6-phosphate) in an organism or community that the file does not name
Subsystem of 380_genome (pavan-kumar-s/community_modelling), a genome-scale metabolic model of an organism or community that the file does not name. It holds 39 reactions and 15 genes.

reaction | equation | compartment | EC | gene rule | PMID
2-phospho-D-glycerate hydro-lyase (phosphoenolpyruvate-forming) | 2-Phospho-D-glycerate ⇌ H2O + Phosphoenolpyruvate | cytosol | 4.2.1.11 | NODE_1_18609_17359 or NODE_3_80142_78928 | -
ATP:pyruvate 2-O-phosphotransferase | H+ + ADP + Phosphoenolpyruvate → Pyruvate + ATP | cytosol | 2.7.1.40 | NODE_6_69991_71403 or NODE_7_87592_89058 | -
ATP:pyruvate,water phosphotransferase | H2O + Pyruvate + ATP → Phosphate + 3 H+ + AMP + Phosphoenolpyruvate | cytosol | 2.7.9.2 | - | -
GTP:pyruvate 2-O-phosphotransferase | H+ + Phosphoenolpyruvate + GDP → Pyruvate + GTP | cytosol | 2.7.1.40 | NODE_6_69991_71403 or NODE_7_87592_89058 | -
CTP:pyruvate 2-O-phosphotransferase | H+ + Phosphoenolpyruvate + CDP → Pyruvate + CTP | cytosol | 2.7.1.40 | NODE_6_69991_71403 or NODE_7_87592_89058 | -
CTP:D-fructose-6-phosphate 1-phosphotransferase | CTP + D-fructose-6-phosphate → H+ + CDP + D-fructose-1,6-bisphosphate | cytosol | 2.7.1.11 | NODE_1_533255_532299 or NODE_1_849275_848208 | -
D-Fructose-1,6-bisphosphate 1-phosphohydrolase | H2O + D-fructose-1,6-bisphosphate → Phosphate + D-fructose-6-phosphate | cytosol | 3.1.3.11 | NODE_3_414511_416412 | -
ATP:D-fructose-6-phosphate 1-phosphotransferase | ATP + D-fructose-6-phosphate → H+ + ADP + D-fructose-1,6-bisphosphate | cytosol | 2.7.1.11 | NODE_1_533255_532299 or NODE_1_849275_848208 | -
D-fructose-1,6-bisphosphate D-glyceraldehyde-3-phosphate-lyase (glycerone-phosphate-forming) | D-fructose-1,6-bisphosphate ⇌ Glycerone-phosphate + Glyceraldehyde3-phosphate | cytosol | 4.1.2.13, 4.1.2.7 | NODE_14_4307_3426 or NODE_6_179200_180057 | -
D-glyceraldehyde-3-phosphate aldose-ketose-isomerase | Glyceraldehyde3-phosphate ⇌ Glycerone-phosphate | cytosol | 5.3.1.1 | NODE_7_76817_77554 | -
Sedoheptulose 1,7-bisphosphate D-glyceraldehyde-3-phosphate-lyase | Sedoheptulose 1,7-bisphosphate ⇌ Glycerone-phosphate + D-Erythrose4-phosphate | cytosol | 4.1.2.13, 4.1.2.7 | NODE_14_4307_3426 or NODE_6_179200_180057 | -
D-Fructose 1-phosphate D-glyceraldehyde-3-phosphate-lyase | D-fructose-1-phosphate ⇌ Glycerone-phosphate + D-Glyceraldehyde | cytosol | 4.1.2.13, 4.1.2.7 | NODE_14_4307_3426 or NODE_6_179200_180057 | -
beta-D-fructose-1,6-bisphosphate D-glyceraldehyde-3-phosphate-lyase (glycerone-phosphate-forming) | 1,6-di-O-phosphonato-beta-D-fructofuranose ⇌ Glycerone-phosphate + Glyceraldehyde3-phosphate | cytosol | 4.1.2.13, 4.1.2.7 | NODE_14_4307_3426 or NODE_6_179200_180057 | -
D-Glyceraldehyde-3-phosphate:NAD+ oxidoreductase(phosphorylating) | Phosphate + NAD + Glyceraldehyde3-phosphate ⇌ H+ + NADH + 1,3-Bisphospho-D-glycerate | cytosol | 1.2.1.12 | NODE_7_74362_75369 | -
ATP:3-phospho-D-glycerate 1-phosphotransferase | ATP + 3-Phosphoglycerate ⇌ ADP + 1,3-Bisphospho-D-glycerate | cytosol | 2.7.2.3 | NODE_7_75543_76730 | -
UTP:D-fructose-6-phosphate 1-phosphotransferase | UTP + D-fructose-6-phosphate → H+ + UDP + D-fructose-1,6-bisphosphate | cytosol | 2.7.1.11 | NODE_1_533255_532299 or NODE_1_849275_848208 | -
ITP:D-fructose-6-phosphate 1-phosphotransferase | ITP + D-fructose-6-phosphate → H+ + IDP + D-fructose-1,6-bisphosphate | cytosol | 2.7.1.11 | NODE_1_533255_532299 or NODE_1_849275_848208 | -
ITP:pyruvate 2-O-phosphotransferase | H+ + Phosphoenolpyruvate + IDP → Pyruvate + ITP | cytosol | 2.7.1.40 | NODE_6_69991_71403 or NODE_7_87592_89058 | -
ITP:Sedoheptulose 7-phosphate 1-phosphotransferase | ITP + Sedoheptulose7-phosphate → H+ + IDP + Sedoheptulose 1,7-bisphosphate | cytosol | 2.7.1.11 | NODE_1_533255_532299 or NODE_1_849275_848208 | -
ITP:D-Tagatose 6-phosphate 1-phosphotransferase | ITP + D-Tagatose 6-phosphate → H+ + IDP + D-Tagatose 1,6-biphosphate | cytosol | 2.7.1.11 | NODE_1_533255_532299 or NODE_1_849275_848208 | -
ITP:D-fructose-6-phosphate 1-phosphotransferase | ITP + 6-O-phosphonato-beta-D-fructofuranose → H+ + IDP + 1,6-di-O-phosphonato-beta-D-fructofuranose | cytosol | 2.7.1.11 | NODE_1_533255_532299 or NODE_1_849275_848208 | -
beta-D-Fructose 1,6-bisphosphate 1-phosphohydrolase | H2O + 1,6-di-O-phosphonato-beta-D-fructofuranose → Phosphate + 6-O-phosphonato-beta-D-fructofuranose | cytosol | 3.1.3.11 | NODE_3_414511_416412 | -
CTP:D-fructose-6-phosphate 1-phosphotransferase | CTP + 6-O-phosphonato-beta-D-fructofuranose → H+ + CDP + 1,6-di-O-phosphonato-beta-D-fructofuranose | cytosol | 2.7.1.11 | NODE_1_533255_532299 or NODE_1_849275_848208 | -
Fructose-bisphosphatase | H2O + 1,6-di-O-phosphonato-beta-D-fructofuranose → Phosphate + D-fructose-6-phosphate | cytosol | 3.1.3.11 | NODE_3_414511_416412 | -
UTP:D-fructose-6-phosphate 1-phosphotransferase | UTP + 6-O-phosphonato-beta-D-fructofuranose → H+ + UDP + 1,6-di-O-phosphonato-beta-D-fructofuranose | cytosol | 2.7.1.11 | NODE_1_533255_532299 or NODE_1_849275_848208 | -
ATP:D-fructose-6-phosphate 1-phosphotransferase | ATP + 6-O-phosphonato-beta-D-fructofuranose → H+ + ADP + 1,6-di-O-phosphonato-beta-D-fructofuranose | cytosol | 2.7.1.11 | NODE_1_533255_532299 or NODE_1_849275_848208 | -
CTP:Sedoheptulose 7-phosphate 1-phosphotransferase | CTP + Sedoheptulose7-phosphate → H+ + CDP + Sedoheptulose 1,7-bisphosphate | cytosol | 2.7.1.11 | NODE_1_533255_532299 or NODE_1_849275_848208 | -
CTP:D-Tagatose 6-phosphate 1-phosphotransferase | CTP + D-Tagatose 6-phosphate → H+ + CDP + D-Tagatose 1,6-biphosphate | cytosol | 2.7.1.11 | NODE_1_533255_532299 or NODE_1_849275_848208 | -
UTP:pyruvate 2-O-phosphotransferase | H+ + UDP + Phosphoenolpyruvate → Pyruvate + UTP | cytosol | 2.7.1.40 | NODE_6_69991_71403 or NODE_7_87592_89058 | -
UTP:Sedoheptulose 7-phosphate 1-phosphotransferase | UTP + Sedoheptulose7-phosphate → H+ + UDP + Sedoheptulose 1,7-bisphosphate | cytosol | 2.7.1.11 | NODE_1_533255_532299 or NODE_1_849275_848208 | -
UTP:D-Tagatose 6-phosphate 1-phosphotransferase | UTP + D-Tagatose 6-phosphate → H+ + UDP + D-Tagatose 1,6-biphosphate | cytosol | 2.7.1.11 | NODE_1_533255_532299 or NODE_1_849275_848208 | -
dATP:pyruvate 2-O-phosphotransferase | H+ + Phosphoenolpyruvate + dADP → Pyruvate + dATP | cytosol | 2.7.1.40 | NODE_6_69991_71403 or NODE_7_87592_89058 | -
dGTP:pyruvate 2-O-phosphotransferase | H+ + Phosphoenolpyruvate + dGDP → Pyruvate + dGTP | cytosol | 2.7.1.40 | NODE_6_69991_71403 or NODE_7_87592_89058 | -
NTP:pyruvate O2-phosphotransferase | H+ + Phosphoenolpyruvate + NDP → Pyruvate + NTP | cytosol | 2.7.1.40 | NODE_6_69991_71403 or NODE_7_87592_89058 | -
2,3-bisphospho-D-glycerate 2-phosphohydrolase | H2O + DPG → Phosphate + 2 H+ + 3-Phosphoglycerate | cytosol | 5.4.2.11, 3.1.3.13 | - | -
2-Phospho-D-glycerate 2,3-phosphomutase | 2-Phospho-D-glycerate ⇌ 3-Phosphoglycerate | cytosol | 5.4.2.12 | NODE_7_78598_80127 | -
ATP:Sedoheptulose 7-phosphate 1-phosphotransferase | ATP + Sedoheptulose7-phosphate → H+ + ADP + Sedoheptulose 1,7-bisphosphate | cytosol | 2.7.1.11 | NODE_1_533255_532299 or NODE_1_849275_848208 | -
ATP:D-tagatose-6-phosphate 1-phosphotransferase | ATP + D-Tagatose 6-phosphate → H+ + ADP + D-Tagatose 1,6-biphosphate | cytosol | 2.7.1.11 | NODE_1_533255_532299 or NODE_1_849275_848208 or NODE_10_135835_134939 or NODE_12_85738_86655 | -
3-Phospho-D-erythronate hydro-lyase | 3-Phospho-D-erythronate ⇌ H2O + Phosphoenol-4-deoxy-3-tetrulosonate | cytosol | 4.2.1.11 | NODE_1_18609_17359 or NODE_3_80142_78928 | -

Genes: NODE_6_69991_71403, NODE_7_87592_89058, NODE_1_18609_17359, NODE_3_80142_78928, NODE_1_533255_532299, NODE_1_849275_848208, NODE_3_414511_416412, NODE_7_76817_77554, NODE_7_74362_75369, NODE_14_4307_3426, NODE_6_179200_180057, NODE_7_75543_76730, NODE_7_78598_80127, NODE_10_135835_134939, NODE_12_85738_86655